Fatty Acid Degradation in Leptotrichia trevisanii
Subsystem of 109328.8 (emmamglass/ProbioticsAndWomensHealth), a genome-scale metabolic model of Leptotrichia trevisanii. It holds 5 reactions and 3 genes.
The model file names no subsystems; reactions are grouped by the subsystem or pathway that their identifiers have in BiGG, VMH, KEGG or MetaCyc, so a group may be only a fragment of its pathway.
Identifiers like shg:Sph21_0824 are KEGG genes, often of other species, which seem to stand in for this genome's matching genes.

1. Butanoyl-CoA:oxygen 2-oxidoreductase (rxn31412_c), EC 1.3.3.6, 1.3.8.1, 1.3.99.-
   FAD + Butyryl-CoA <-> Crotonyl-CoA + FADH2  (cytosol)
   Genes: shg:Sph21_0824

2. Lauroyl-CoA:(acceptor) 2,3-oxidoreductase (rxn31441_c), EC 1.3.3.6, 1.3.99.-, 1.3.99.13
   (2E)-Dodecenoyl-CoA + FADH2 -> Lauroyl-CoA + FAD  (cytosol)
   Genes: shg:Sph21_0824

3. Octanoyl-CoA:oxygen 2-oxidoreductase (rxn31439_c), EC 1.3.3.6, 1.3.99.-, 1.3.99.13
   (2E)-Octenoyl-CoA + FADH2 -> Octanoyl-CoA + FAD  (cytosol)
   Genes: shg:Sph21_0824

4. Decanoyl-CoA:(acceptor) 2,3-oxidoreductase (rxn31451_c), EC 1.3.3.6, 1.3.99.-, 1.3.99.13
   (2E)-Decenoyl-CoA + FADH2 -> Decanoyl-CoA + FAD  (cytosol)
   Genes: shg:Sph21_0824

5. primary_alcohol:NAD+ oxidoreductase (rxn05871_c), EC 1.1.1.1, 1.1.1.71
   1-Alcohol + NAD <-> RCHO + NADH + H+  (cytosol)
   Genes: lte:JMUB4039_1758 or lte:JMUB4039_0382

Genes: shg:Sph21_0824, lte:JMUB4039_1758, lte:JMUB4039_0382